Cardiolipin Biosynthesis CL(a-13:0/i-15:0/i-16:0/a-15:0)[rac] (SMP0396462)

Organism: Homo sapiens
Category: Metabolite Pathway / Metabolic

Description
Cardiolipin (CL) is an important component of the inner mitochondrial membrane where it constitutes about 20% of the total lipid composition. It is essential for the optimal function of numerous enzymes that are involved in mitochondrial energy metabolism (Wikipedia). Cardiolipin biosynthesis occurs mainly in the mitochondria, but there also exists an alternative synthesis route for CDP-diacylglycerol that takes place in the endoplasmic reticulum. This second route may supplement this pathway. All membrane-localized enzymes are coloured dark green in the image. First, dihydroxyacetone phosphate (or glycerone phosphate) from glycolysis is used by the cytosolic enzyme glycerol-3-phosphate dehydrogenase [NAD(+)] to synthesize sn-glycerol 3-phosphate. Second, the mitochondrial outer membrane enzyme glycerol-3-phosphate acyltransferase esterifies an acyl-group to the sn-1 position of sn-glycerol 3-phosphate to form 1-acyl-sn-glycerol 3-phosphate (lysophosphatidic acid or LPA). Third, the enzyme 1-acyl-sn-glycerol-3-phosphate acyltransferase converts LPA into phosphatidic acid (PA or 1,2-diacyl-sn-glycerol 3-phosphate) by esterifying an acyl-group to the sn-2 position of the glycerol backbone. PA is then transferred to the inner mitochondrial membrane to continue cardiolipin synthesis. Fourth, magnesium-dependent phosphatidate cytidylyltransferase catalyzes the conversion of PA into CDP-diacylglycerol. Fifth, CDP-diacylglycerol--glycerol-3-phosphate 3-phosphatidyltransferase synthesizes phosphatidylglycerophosphate (PGP). Sixth, phosphatidylglycerophosphatase and protein-tyrosine phosphatase dephosphorylates PGP to form phosphatidylglycerol (PG). Last, cardiolipin synthase catalyzes the synthesis of cardiolipin by transferring a phosphatidyl group from a second CDP-diacylglycerol to PG. It requires a divalent metal cation cofactor.

Reactions among these elements
1. Dihydroxyacetone phosphate + NADH => Glycerol 3-phosphate + NAD; catalyst: Glycerol-3-phosphate dehydrogenase [NAD(+)], cytoplasmic (GPD1)
2. Anteisotridecanoyl-CoA + Glycerol 3-phosphate => Coenzyme A + LysoPA(a-13:0/0:0); catalyst: Glycerol-3-phosphate acyltransferase (GPAM)
3. LysoPA(a-13:0/0:0) + Isopentadecanoyl-CoA => PA(a-13:0/i-15:0) + Coenzyme A; catalyst: 1-Acyl-sn-glycerol-3-phosphate acyltransferase epsilon (AGPAT5)
4. Cytidine triphosphate + PA(a-13:0/i-15:0) => Pyrophosphate + CDP-DG(a-13:0/i-15:0); catalyst: Phosphatidate cytidylyltransferase 2 (CDS2)
5. CDP-DG(a-13:0/i-15:0) + Glycerol 3-phosphate => PGP(a-13:0/i-15:0) + Cytidine monophosphate; catalyst: CDP-diacylglycerol--glycerol-3-phosphate 3-phosphatidyltransferase, mitochondrial (PGS1)

Proteins
Glycerol-3-phosphate dehydrogenase [NAD(+)], cytoplasmic (GPD1, P21695); 1-Acyl-sn-glycerol-3-phosphate acyltransferase epsilon (AGPAT5, Q9NUQ2); Phosphatidate cytidylyltransferase 2 (CDS2, O95674); CDP-diacylglycerol--glycerol-3-phosphate 3-phosphatidyltransferase, mitochondrial (PGS1, Q32NB8); Phosphatidylglycerophosphatase and protein-tyrosine phosphatase 1 (PTPMT1, Q8WUK0); Cardiolipin synthase (CRLS1, Q9UJA2); Glycerol-3-phosphate acyltransferase

Genes in the diagram
GPAM

Metabolites
Anteisotridecanoyl-CoA; CDP-DG(a-13:0/i-15:0); CDP-DG(i-16:0/a-15:0); Coenzyme A; Cytidine monophosphate; Cytidine triphosphate; Dihydroxyacetone phosphate; Glycerol 3-phosphate; Hydrogen Ion; Isopentadecanoyl-CoA; LysoPA(a-13:0/0:0); NAD; NADH; PA(a-13:0/i-15:0); PG(16:0/16:0); PGP(a-13:0/i-15:0); Phosphate; Pyrophosphate; Water

References
PMID 16678169, PMID 21173190, PMID 22409430, PMID 16460752, PMID 24549054, PMID 7772607, PMID 14702039, PMID 17974005